Cardiolipin Biosynthesis CL(8:0/11:0/i-18:0/i-21:0) (SMP0304834)

Organism: Mus musculus
Category: Metabolite Pathway / Metabolic

Summary
Cardiolipin (CL) is an important component of the inner mitochondrial membrane where it constitutes about 20% of the total lipid composition. It is essential for the optimal function of numerous enzymes that are involved in mitochondrial energy metabolism (Wikipedia). Cardiolipin biosynthesis occurs mainly in the mitochondria, but there also exists an alternative synthesis route for CDP-diacylglycerol that takes place in the endoplasmic reticulum. This second route may supplement this pathway. All membrane-localized enzymes are coloured dark green in the image. First, dihydroxyacetone phosphate (or glycerone phosphate) from glycolysis is used by the cytosolic enzyme glycerol-3-phosphate dehydrogenase [NAD(+)] to synthesize sn-glycerol 3-phosphate. Second, the mitochondrial outer membrane enzyme glycerol-3-phosphate acyltransferase esterifies an acyl-group to the sn-1 position of sn-glycerol 3-phosphate to form 1-acyl-sn-glycerol 3-phosphate (lysophosphatidic acid or LPA). Third, the enzyme 1-acyl-sn-glycerol-3-phosphate acyltransferase converts LPA into phosphatidic acid (PA or 1,2-diacyl-sn-glycerol 3-phosphate) by esterifying an acyl-group to the sn-2 position of the glycerol backbone. PA is then transferred to the inner mitochondrial membrane to continue cardiolipin synthesis. Fourth, magnesium-dependent phosphatidate cytidylyltransferase catalyzes the conversion of PA into CDP-diacylglycerol. Fifth, CDP-diacylglycerol--glycerol-3-phosphate 3-phosphatidyltransferase synthesizes phosphatidylglycerophosphate (PGP). Sixth, phosphatidylglycerophosphatase and protein-tyrosine phosphatase dephosphorylates PGP to form phosphatidylglycerol (PG). Last, cardiolipin synthase catalyzes the synthesis of cardiolipin by transferring a phosphatidyl group from a second CDP-diacylglycerol to PG. It requires a divalent metal cation cofactor.

References
PMID 3027100, PMID 3755721, PMID 3015943, PMID 1721057, PMID 16682971, PMID 16141072